EMBL GEMs Porphyromonas asaccharolytica DSM 20707: genome-scale metabolic model of Porphyromonas asaccharolytica DSM 20707
Built automatically with CarveMe from the RefSeq genome (Machado et al. 2018, PMID 30192979).

The model has 1106 reactions, 883 metabolites and 359 genes. Metabolites by compartment: cytosol 641, periplasm 146, extracellular space 96.
The model file names no subsystems; reactions are grouped by the subsystem or pathway that their identifiers have in BiGG, VMH, KEGG or MetaCyc, so a group may be only a fragment of its pathway.

Subsystems (reactions, genes):
- Glycerophospholipid metabolism: 113, 6
- Cofactor and Prosthetic Group Biosynthesis: 100, 79
- Cell Envelope Biosynthesis: 98, 25
- Exchange and demand reactions: 97, 0
- Nucleotide Salvage Pathway: 90, 34
- Transport, Inner Membrane: 79, 9
- Transport, Outer Membrane Porin: 50, 2
- Alternate Carbon Metabolism: 47, 28
- Membrane Lipid Metabolism: 39, 11
- Transport: 33, 16
- Purine and Pyrimidine Biosynthesis: 21, 21
- Transport, extracellular: 20, 5
- Inorganic Ion Transport and Metabolism: 20, 15
- Glycolysis / Gluconeogenesis: 15, 17
- Folate Metabolism: 14, 10
- Murein Recycling: 13, 9
- Reactions with no subsystem: 13, 8
- Methionine Metabolism: 11, 6
- Lipopolysaccharide Biosynthesis / Recycling: 11, 7
- Murein Biosynthesis: 11, 4
- Pyruvate metabolism: 10, 6
- Oxidative Phosphorylation: 10, 10
- Glycine and Serine Metabolism: 9, 8
- Transport, Outer Membrane: 8, 1
- Tyrosine, Tryptophan, and Phenylalanine Metabolism: 8, 8
- Cysteine Metabolism: 7, 7
- Pentose phosphate pathway: 7, 6
- Valine, leucine, and isoleucine metabolism: 6, 2
- Threonine and Lysine Metabolism: 6, 5
- Vitamins and Cofactor Biosynthesis: 6, 4
- Central Metabolism: 6, 8
- NAD Metabolism: 6, 4
- Lipids: 5, 2
- Nitrogen metabolism: 5, 4
- Alanine and Aspartate Metabolism: 5, 4
- Histidine metabolism: 5, 3
- Glutamate metabolism: 5, 3
- Lysine biosynthesis: 4, 2
- Arginine and proline metabolism: 4, 3
- Anaplerotic Reactions: 4, 4
- Fatty Acid Degradation: 3, 3
- Riboflavin metabolism: 3, 2
- Nucleotide Metabolism: 3, 3
- Amino Acid Metabolism: 3, 3
- Pyrimidine metabolism: 3, 3
- Valine, leucine and isoleucine degradation: 3, 1
- Fatty acid activation: 3, 2
- Fatty Acid Metabolism: 3, 0
- Galactose metabolism: 3, 0
- Glycine, serine, alanine, and threonine metabolism: 3, 2
- Amino acids and related molecules: 3, 2
- TCA cycle: 3, 2
- PHAs Metabolism: 2, 0
- Butanoate metabolism: 2, 1
- Methylglyoxal Metabolism: 2, 1
- Folate biosynthesis: 2, 3
- Polyprenyl Metabolism: 2, 1
- Citric Acid Cycle: 2, 4
- Nitrite metabolism: 2, 2
- Biomass and maintenance functions: 2, 3
- Gluconeogenesis: 2, 0
- Respiration: 2, 1
- Aromatic Compound degradation: 2, 1
- Ubiquinone and other terpenoid-quinone biosynthesis: 1, 1
- Nucleotides: 1, 1
- Coenzymes and prosthetic groups: 1, 1
- Purine metabolism (De novo): 1, 0
- 1 2 Propanediol Catabolism: 1, 1
- Purine metabolism: 1, 0
- Alternate Carbon and Nitrogen source, Amines and Polyamines Metabolism: 1, 0
- Other Amino Acid Metabolism: 1, 1
- Pyrimidine catabolism: 1, 1
- Phosphate and sulfur: 1, 0
- Membrane bioenergetics: 1, 1
- Respiratory chain: 1, 2
- Glycine, serine and threonine metabolism: 1, 0
- One carbon pool by folate: 1, 1
- Glutathione metabolism: 1, 1
- Starch and sucrose metabolism: 1, 2
- Terpenoid backbone biosynthesis: 1, 1
- Sulfur metabolism: 1, 0
- Energy Metabolism: 1, 2
- Nitrate Reduction Pathway: 1, 0
- Propanoate metabolism: 1, 2
- Vitamin B6 metabolism: 1, 2
- Pyridoxine Metabolism: 1, 1
- Glycogen and sucrose metabolism: 1, 1
- Glyoxylate and dicarboxylate metabolism: 1, 0
- Lipopolysaccharide biosynthesis: 1, 1
- Cofactor and Prosthetic Group Metabolism: 1, 2

Biomass reaction Biomass reaction: 0.000215957 10-Formyltetrahydrofolate + 0.497466 L-Alanine + 0.000215957 S-Adenosyl-L-methionine + 0.286451 L-Arginine + 0.233442 L-Asparagine + 0.233442 L-Aspartate + 52.4155 ATP + 0.00504062 Calcium + 0.00504062 Chloride + 0.000557809 Coenzyme A + 9.68419e-05 Co2+ + 0.129292 CTP + 0.000686609 Cu2+ + 0.0886878 L-Cysteine + 0.0253397 DATP + 0.0261638 DCTP + 0.0261638 DGTP + 0.0253397 DTTP + 0.000215957 Flavin adenine dinucleotide oxidized + 0.00650293 Fe2+ + 0.00756142 Fe3+ + 0.254849 L-Glutamine + 0.254849 L-Glutamate + 0.59329 Glycine + 0.208303 GTP + 47.0666 H2O + 0.0917461 L-Histidine + 0.281354 L-Isoleucine + 0.189029 Potassium + 0.436303 L-Leucine + 0.332324 L-Lysine + 0.148832 L-Methionine + 0.00840103 Magnesium + 0.000215957 5,10-Methylenetetrahydrofolate + 0.000669178 Mn2+ + 9.68419e-05 Menaquinol 8 + 0.00177318 Nicotinamide adenine dinucleotide + 0.000432883 Nicotinamide adenine dinucleotide phosphate + 0.179414 L-Phenylalanine + 0.214074 L-Proline + 0.000215957 Pyridoxal 5'-phosphate + 0.000215957 Riboflavin + 0.208977 L-Serine + 0.004201 Sulfate + 0.000215957 5,6,7,8-Tetrahydrofolate + 0.000215957 Thiamine diphosphate + 0.245675 L-Threonine + 0.0550478 L-Tryptophan + 0.133541 L-Tyrosine + 0.0968419 Undecaprenyl-diphospho-N-acetylmuramoyl-(N-acetylglucosamine)-L-ala-D-glu-meso-2,6-diaminopimeloyl-D-ala-D-ala + 0.139553 UTP + 0.409798 L-Valine + 0.000330231 Zinc => 52.2462 ADP + 52.2462 H+ + 52.242 Phosphate + 0.749462 Diphosphate